# Naphthalene degradation - Lactobacillus amylovorus GRL 1112
KEGG pathway lam00626
Organism: Lactobacillus amylovorus GRL 1112 (Prokaryotes > Bacteria > Bacilli > Lactobacillus)
Derived from the reference map by orthology, which does not show that the pathway is active here.
Class: Metabolism > Xenobiotics biodegradation and metabolism

[Reactions]
- 1-Hydroxymethylnaphthalene => 1-Naphthaldehyde. 1-Hydroxymethylnaphthalene + NAD+ <=> 1-Naphthaldehyde + NADH + H+ (R06917, EC 1.1.1.1). Catalysed by acetaldehyde dehydrogenase / alcohol dehydrogenase: LA2_02445.
- (2-Naphthyl)methanol => 2-Naphthaldehyde. (2-Naphthyl)methanol + NAD+ <=> 2-Naphthaldehyde + NADH + H+ (R06927, EC 1.1.1.1). Catalysed by acetaldehyde dehydrogenase / alcohol dehydrogenase: LA2_02445.
